iJN739 (federatedcloud/DouglasMetabolicModels): Nicotinate and Nicotinamide
Organism: an organism or community that the file does not name
8 reactions and 8 genes.

1. L aspartate oxidase, EC 1.4.3.16
   O2 + L_Aspartate -> H + Hydrogen_peroxide + Iminoaspartate  (cytoplasm)
   Genes: Pput_4295
   Evidence: PMID 18793442

2. quinolinate synthase, EC 2.5.1.72
   Iminoaspartate + Dihydroxyacetone_phosphate -> 2 H2O + Phosphate + Quinolinate  (cytoplasm)
   Genes: Pput_1260
   Evidence: PMID 18793442

3. nicotinate nucleotide diphosphorylase carboxylating, EC 2.4.2.19
   2 H + 5 Phospho alpha D ribose 1 diphosphate + Quinolinate -> CO2 + Diphosphate + Nicotinate D ribonucleotide  (cytoplasm)
   Genes: Pput_0810
   Evidence: PMID 18793442

4. nicotinate nucleotide adenylyltransferase, EC 2.7.7.1, 2.7.7.18
   H + ATP + Nicotinate D ribonucleotide <-> Diphosphate + Deamino_NAD  (cytoplasm)
   Genes: Pput_4685
   Evidence: PMID 18793442

5. NAD synthase glutamine hydrolysing, EC 6.3.5.1
   ATP + H2O + L_Glutamine + Deamino_NAD -> H + AMP + Diphosphate + NAD+ + L_Glutamate  (cytoplasm)
   Genes: Pput_4747
   Evidence: PMID 18793442

6. NAD kinase, EC 2.7.1.23
   ATP + NAD+ -> H + NADP+ + ADP  (cytoplasm)
   Genes: Pput_3730
   Evidence: PMID 18793442

7. nicotinic acid mononucleotide pyrophosphorylase, EC 6.3.4.21
   ATP + H2O + 5 Phospho alpha D ribose 1 diphosphate + Nicotinate -> ADP + Diphosphate + Phosphate + Nicotinate D ribonucleotide  (cytoplasm)
   Genes: Pput_4746
   Evidence: PMID 18793442

8. NAD P transhydrogenase B specific
   Nicotinamide adenine dinucleotide phosphate reduced + NAD+ <-> NADP+ + Nicotinamide adenine dinucleotide reduced  (cytoplasm)
   Genes: Pput_3591
   Evidence: PMID 18793442